BILE ACID SYNTHESIS in an organism or community that the file does not name
Subsystem of model (LewisLabUCSD/iCHO3K), a genome-scale metabolic model of an organism or community that the file does not name. It holds 65 reactions and 21 genes.

1. RE1796 (RE1796M)
   NAD(1-) + 20-hydroxycholesterol <=> proton + NADH(2-) + 7alpha-hydroxycholest-4-en-3-one  (mitochondrion)
   Genes: (103163008) or (100770922)

2. RE2814 (RE2814M)
   NAD(1-) + 26-hydroxycholesterol <=> proton + NADH(2-) + 7alpha-hydroxycholest-4-en-3-one  (mitochondrion)

3. RE1810 (RE1810M)
   2 NADP(-3) + 5beta-cholestane-3alpha,7alpha-diol <=> 2 proton + 2 NADPH(-4) + 7alpha-hydroxycholest-4-en-3-one  (mitochondrion)

4. 5-beta-cholestane-3-alpha,7-alpha,12-alpha-triol 27-hydroxylase (P45027A11m), EC 1.14.13.15
   proton + NADPH(-4) + O2 + 5beta-cholestane-3alpha,7alpha,12alpha-triol => H2O + NADP(-3) + 5beta-cholestane-3alpha,7alpha,12alpha,26-tetrol  (mitochondrion)
   Genes: (100751584) and (100751853) and (100773278)

5. 5-beta-cholestane-3-alpha,7-alpha,12-alpha-triol 27-hydroxylase (P45027A12m)
   NADP(-3) + 5beta-cholestane-3alpha,7alpha,12alpha,26-tetrol => proton + NADPH(-4) + 3alpha,7alpha,12alpha-trihydroxy-5beta-cholestan-26-al  (mitochondrion)
   Genes: (100751584) and (100751853) and (100773278)

6. 5-beta-cytochrome P450, family 27, subfamily A, polypeptide 1 (P45027A15m)
   proton + NADPH(-4) + O2 + 5beta-cholestane-3alpha,7alpha,26-triol => 2 H2O + NADP(-3) + 3alpha,7alpha-dihydroxy-5beta-cholestan-26-al  (mitochondrion)
   Genes: (100751584) and (100751853) and (100773278)

7. RE1807 (RE1807M)
   H2O + NADP(-3) + 3alpha,7alpha-dihydroxy-5beta-cholestan-26-al <=> 2 proton + NADPH(-4) + 3alpha,7alpha-Dihydroxy-5beta-cholestanate  (mitochondrion)
   Genes: (100751584) and (100751853) and (100773278)

8. Cytochrome P450 27 (P45027A16m), EC 1.14.13.15
   NADPH(-4) + O2 + 3alpha,7alpha-dihydroxy-5beta-cholestan-26-al => H2O + NADP(-3) + 3alpha,7alpha-Dihydroxy-5beta-cholestanate  (mitochondrion)
   Genes: (100751584) and (100751853) and (100773278)

9. 5-beta-cholestane-3-alpha,7-alpha,12-alpha-triol 27-hydroxylase (P45027A13m), EC 1.14.13.15
   H2O + NADP(-3) + 3alpha,7alpha,12alpha-trihydroxy-5beta-cholestan-26-al <=> 2 proton + NADPH(-4) + 3alpha,7alpha,12alpha-Trihydroxy-5beta-cholestanoate  (mitochondrion)
   Genes: (100751584) and (100751853) and (100773278)

10. Cytochrome P450 27 (P45027A1m), EC 1.14.13.15
   proton + NADPH(-4) + O2 + cholesterol => H2O + NADP(-3) + 26-hydroxycholesterol  (mitochondrion)
   Genes: (100751584) and (100751853) and (100773278)

11. 5-beta-cytochrome P450, family 27, subfamily A, polypeptide 1 (P45027A14m), EC 1.14.13.15
   proton + NADPH(-4) + O2 + 5beta-cholestane-3alpha,7alpha-diol => H2O + NADP(-3) + 5beta-cholestane-3alpha,7alpha,26-triol  (mitochondrion)
   Genes: (100751584) and (100751853) and (100773278)

12. RE1834 (RE1834C)
   H2O + choloyl-CoA(4-) => proton + Coenzyme A + Cholate  (cytosol)

13. RE2649 (RE2649M)
   H2O + Propanoyl-CoA => proton + propionate + Coenzyme A  (mitochondrion)

14. Very-long-chain-fatty-acid-CoA ligase (VLCS2r), EC 6.2.1.7
   Coenzyme A + ATP(4-) + 3alpha,7alpha-Dihydroxy-5beta-cholestanate => 3alpha,7alpha-Dihydroxy-5beta-cholestanoyl-CoA + Diphosphate(3-) + AMP(2-)  (endoplasmic reticulum)
   Genes: 100754190

15. Very-long-chain-fatty-acid-CoA ligase (VLCS2p), EC 6.2.1.7
   Coenzyme A + ATP(4-) + 3alpha,7alpha-Dihydroxy-5beta-cholestanate => 3alpha,7alpha-Dihydroxy-5beta-cholestanoyl-CoA + AMP(2-) + Diphosphate(3-)  (peroxisome)
   Genes: 100754190

16. alpha-methylacyl-CoA oxidase (AMACR2p)
   0.5 O2 + 3alpha,7alpha-Dihydroxy-5beta-cholestanoyl-CoA => H2O + 3alpha,7alpha-Dihydroxy-5beta-cholest-24-enoyl-CoA  (peroxisome)
   Genes: 100766043

17. hydroxysteroid (17-beta) dehydrogenase 4 (HSD17B42x)
   H2O + NADP(-3) + 3alpha,7alpha-Dihydroxy-5beta-cholest-24-enoyl-CoA => proton + NADPH(-4) + 3alpha,7alpha-Dihydroxy-5beta-24-oxocholestanoyl-CoA  (peroxisome)
   Genes: 103161104

18. peroxisomal thiolase 2 (SCP2x)
   Coenzyme A + 3alpha,7alpha-Dihydroxy-5beta-24-oxocholestanoyl-CoA => chenodeoxycholoyl-CoA(4-) + Propanoyl-CoA  (peroxisome)
   Genes: 100757558

19. bile acid Coenzyme A: amino acid N-acyltransferase (BAAT5x), EC 2.3.1.65
   Taurine; 2-aminoethanesulfonic acid + chenodeoxycholoyl-CoA(4-) <=> Coenzyme A + taurochenodeoxycholic acid  (peroxisome)
   Genes: 100756252

20. bile acid Coenzyme A: amino acid N-acyltransferase (BAAT4x), EC 2.3.1.65
   chenodeoxycholoyl-CoA(4-) + Glycine => Coenzyme A + glycochenodeoxycholate  (peroxisome)
   Genes: 100756252

21. Very-long-chain-fatty-acid-CoA ligase (VLCSp), EC 6.2.1.7
   Coenzyme A + ATP(4-) + 3alpha,7alpha,12alpha-Trihydroxy-5beta-cholestanoate => AMP(2-) + Diphosphate(3-) + 25(R)-3alpha,7alpha,12alpha-trihydroxy-5beta-cholestan-26-oyl-CoA(4-)  (peroxisome)
   Genes: 100754190

22. alpha-methylacyl-CoA racemase (AMACRp)
   25(R)-3alpha,7alpha,12alpha-trihydroxy-5beta-cholestan-26-oyl-CoA(4-) => 3alpha,7alpha,12alpha-Trihydroxy-5beta-cholestanoyl-CoA(S)  (peroxisome)
   Genes: 100758278

23. acyl-Coenzyme A oxidase 2, branched chain (ACOX2x)
   O2 + Flavin adenine dinucleotide reduced + 3alpha,7alpha,12alpha-Trihydroxy-5beta-cholestanoyl-CoA(S) => 2 H2O + 3alpha,7alpha,12alpha-Trihydroxy-5beta-cholest-24-enoyl-CoA + Flavin adenine dinucleotide oxidized  (peroxisome)
   Genes: 100766043

24. hydroxysteroid (17-beta) dehydrogenase 4 (HSD17B4x)
   H2O + NADP(-3) + 3alpha,7alpha,12alpha-Trihydroxy-5beta-cholest-24-enoyl-CoA => proton + NADPH(-4) + 3alpha,7alpha,12alpha-trihydroxy-24-oxo-5beta-cholestan-26-oyl-CoA(4-)  (peroxisome)
   Genes: 103161104

25. peroxisomal thiolase 2 (SCPx), EC 2.3.1.176
   Coenzyme A + 3alpha,7alpha,12alpha-trihydroxy-24-oxo-5beta-cholestan-26-oyl-CoA(4-) => choloyl-CoA(4-) + Propanoyl-CoA  (peroxisome)
   Genes: 100757558

26. bile acid Coenzyme A: amino acid N-acyltransferase (BAAT2x), EC 2.3.1.65
   choloyl-CoA(4-) + Taurine; 2-aminoethanesulfonic acid => Coenzyme A + taurocholic acid  (peroxisome)
   Genes: 100756252

27. bile acid Coenzyme A: amino acid N-acyltransferase (BAAT1x), EC 2.3.1.65
   choloyl-CoA(4-) + Glycine => Coenzyme A + glycocholic acid  (peroxisome)
   Genes: 100756252

28. (24R,25R)-3alpha,7alpha,12alpha,24-tetrahydroxy-5beta-cholestanoyl- CoA hydro-lyase Bile acid biosynthesis EC:4.2.1.107 (r0744)
   H2O + 3alpha,7alpha,12alpha-Trihydroxy-5beta-cholest-24-enoyl-CoA => 3alpha,7alpha,12alpha,24-Tetrahydroxy-5beta-cholestanoyl-CoA  (peroxisome)

29. hydroxysteroid (17-beta) dehydrogenase 4 Bile acid biosynthesis EC:1.1.1.35 (r0743)
   3alpha,7alpha,12alpha,24-Tetrahydroxy-5beta-cholestanoyl-CoA + NAD(1-) => proton + 3alpha,7alpha,12alpha-trihydroxy-24-oxo-5beta-cholestan-26-oyl-CoA(4-) + NADH(2-)  (peroxisome)
   Genes: 103161104

30. acyl-Coenzyme A dehydrogenase family, member 9 Bile acid biosynthesis EC:1.3.3.6 (r0706)
   O2 + 25(R)-3alpha,7alpha,12alpha-trihydroxy-5beta-cholestan-26-oyl-CoA(4-) => Hydrogen peroxide + 3alpha,7alpha,12alpha-Trihydroxy-5beta-cholest-24-enoyl-CoA  (peroxisome)

31. L-2-Aminoadipate-6-semialdehyde:NAD+ 6-oxidoreductase Lysine degradation EC:1.2.1.31 (r0301)
   Ammonium + ATP(4-) + Xanthosine 5'-phosphate => 2 proton + AMP(2-) + Diphosphate(3-) + GMP(3-)  (cytosol)

32. Cholate:CoA ligase (AMP-forming) Bile acid biosynthesis EC:6.2.1.7 (r0573)
   Coenzyme A + ATP(4-) + Cholate => Diphosphate(3-) + AMP(2-) + choloyl-CoA(4-)  (endoplasmic reticulum)

33. Choloyl-CoA:glycine N-choloyltransferase Bile acid biosynthesis / Taurine and hypotaurine metabolism EC:2.3.1.65 (r0629)
   Glycine + choloyl-CoA(4-) <=> Coenzyme A + glycocholic acid  (cytosol)

34. Choloyl-CoA:glycine N-choloyltransferase Bile acid biosynthesis / Taurine and hypotaurine metabolism EC:2.3.1.65 (r0630)
   Taurine; 2-aminoethanesulfonic acid + choloyl-CoA(4-) <=> Coenzyme A + taurocholic acid  (cytosol)

35. Chenodeoxycholate:CoA ligase (AMP-forming) Bile acid biosynthesis EC:6.2.1.7 (r0650), EC 6.2.1.3
   Coenzyme A + ATP(4-) + chenodeoxycholate => Diphosphate(3-) + AMP(2-) + chenodeoxycholoyl-CoA(4-)  (endoplasmic reticulum)

36. aldo-keto reductase family 1, member C4 (chlordecone reductase; 3-alpha hydroxysteroid dehydrogenase, type I; dihydrodiol dehydrogenase 4) (AKR1C41), EC 1.1.1.50
   proton + NADH(2-) + 7alpha-hydroxy-5beta-cholestan-3-one => NAD(1-) + 5beta-cholestane-3alpha,7alpha-diol  (cytosol)
   Genes: 100770100

37. alcohol dehydrogenase Bile acid biosynthesis EC:1.1.1.1 (r0739)
   NAD(1-) + 5beta-cholestane-3alpha,7alpha,26-triol <=> proton + NADH(2-) + 3alpha,7alpha-dihydroxy-5beta-cholestan-26-al  (cytosol)
   Genes: 100767061

38. aldo-keto reductase family 1, member C4 (chlordecone reductase; 3-alpha hydroxysteroid dehydrogenase, type I; dihydrodiol dehydrogenase 4) (AKR1C42), EC 1.1.1.50
   proton + NADH(2-) + 7alpha,12alpha-dihydroxy-5beta-cholestan-3-one => NAD(1-) + 5beta-cholestane-3alpha,7alpha,12alpha-triol  (cytosol)
   Genes: 100770100

39. RE1804 (RE1804C)
   NAD(1-) + 5beta-cholestane-3alpha,7alpha,27-triol <=> proton + NADH(2-) + 3alpha,7alpha-dihydroxy-5beta-cholestan-26-al  (cytosol)

40. RE2625 (RE2625C)
   NAD(1-) + 5beta-cholestane-3alpha,7alpha,12alpha,26-tetrol <=> proton + NADH(2-) + 3alpha,7alpha,12alpha-trihydroxy-5beta-cholestan-27-al  (cytosol)

41. RE3252 (RE3252C)
   5beta-cholestane-3alpha,7alpha,12alpha,27,27-pentaol <=> H2O + 3alpha,7alpha,12alpha-trihydroxy-5beta-cholestan-27-al  (cytosol)

42. RE1807 (RE1807C)
   NADP(-3) + H2O + 3alpha,7alpha-dihydroxy-5beta-cholestan-26-al <=> 2 proton + NADPH(-4) + 3alpha,7alpha-Dihydroxy-5beta-cholestanate  (cytosol)

43. 3alpha,7alpha-Dihydroxy-5beta-cholestane:NADP+ oxidoreductase (B-specific); 3alpha,7alpha-Dihydroxy-5beta-cholestane:NADP+ oxidoreductase Bile acid biosynthesis EC:1.1.1.50 (r0747)
   NADP(-3) + 5beta-cholestane-3alpha,7alpha-diol <=> proton + NADPH(-4) + 7alpha-hydroxy-5beta-cholestan-3-one  (cytosol)
   Genes: 100770100

44. aldo-keto reductase family 1, member D1 (delta 4-3-ketosteroid-5-beta-reductase) (AKR1D), EC 1.3.99.6
   proton + NADPH(-4) + 7alpha-hydroxycholest-4-en-3-one => NADP(-3) + 7alpha-hydroxy-5beta-cholestan-3-one  (cytosol)
   Genes: 100770348

45. 3alpha,7alpha,12alpha-Trihydroxy-5beta-cholestane:NADP+ oxidoreductase (B-specific); 3alpha,7alpha,12alpha-Trihydroxy-5beta-cholestane:NADP+ oxidoreductase Bile acid biosynthesis EC:1.1.1.50 (r0750)
   NADP(-3) + 5beta-cholestane-3alpha,7alpha,12alpha-triol <=> proton + NADPH(-4) + 7alpha,12alpha-dihydroxy-5beta-cholestan-3-one  (cytosol)

46. aldo-keto reductase family 1, member D1 (delta 4-3-ketosteroid-5-beta-reductase) (AKR1D2), EC 1.3.99.6
   proton + NADPH(-4) + 7alpha,12alpha-Dihydroxycholest-4-en-3-one => NADP(-3) + 7alpha,12alpha-dihydroxy-5beta-cholestan-3-one  (cytosol)
   Genes: 100770348

47. RE1826 (RE1826C)
   O2 + proton + NADPH(-4) + 5beta-cholestane-3alpha,7alpha-diol => NADP(-3) + H2O + 5beta-cholestane-3alpha,7alpha,27-triol  (cytosol)

48. RE3251 (RE3251C)
   O2 + proton + NADPH(-4) + 5beta-cholestane-3alpha,7alpha,12alpha,26-tetrol => NADP(-3) + H2O + 5beta-cholestane-3alpha,7alpha,12alpha,27,27-pentaol  (cytosol)

49. cholesterol 25-hydroxylase (CH25H)
   proton + NADPH(-4) + O2 + cholesterol => H2O + NADP(-3) + 25-hydroxycholesterol  (endoplasmic reticulum)
   Genes: 100762824

50. hydroxy-delta-5-steroid dehydrogenase, 3 beta- and steroid delta-isomerase 7 (HSD3B7P), EC 1.1.1.181
   NADP(-3) + 7alpha-Hydroxycholesterol => proton + NADPH(-4) + 7alpha-hydroxycholest-4-en-3-one  (endoplasmic reticulum)
   Genes: 100754260

51. oxysterol 7-alpha-hydroxylase (P45039A1r), EC 1.14.13.99
   proton + NADPH(-4) + O2 + (24S)-24-hydroxycholesterol => H2O + NADP(-3) + (24S)-7alpha,24-dihydroxycholesterol  (endoplasmic reticulum)
   Genes: 100759356 and 100689241

52. Cholest-5-ene-3beta,7alpha-diol:NAD+ 3-oxidoreductase Bile acid biosynthesis EC:1.1.1.181 (r0672)
   NADP(-3) + 25-hydroxycholesterol <=> proton + NADPH(-4) + 7alpha-hydroxycholest-4-en-3-one  (endoplasmic reticulum)

53. cytochrome P450, family 46, subfamily A, polypeptide 1 (P45046A1r), EC 1.14.13.98
   proton + NADPH(-4) + O2 + cholesterol => H2O + NADP(-3) + (24S)-24-hydroxycholesterol  (endoplasmic reticulum)
   Genes: 100759356 and 100689241

54. oxysterol 7alpha-hydroxylase (P4507B11r), EC 1.14.13.100
   proton + NADPH(-4) + O2 + 25-hydroxycholesterol => H2O + NADP(-3) + 7alpha,25-dihydroxycholesterol  (endoplasmic reticulum)
   Genes: (100754734) and (100689241)

55. oxysterol 7alpha-hydroxylase (P4507B12r), EC 1.14.13.17
   proton + NADPH(-4) + O2 + 26-hydroxycholesterol => H2O + NADP(-3) + 7alpha,26-dihydroxycholesterol  (endoplasmic reticulum)
   Genes: (100754734) and (100689241)

56. cytochrome P450, family 7, subfamily A, polypeptide 1 (P4507A1r), EC 1.14.13.17
   proton + NADPH(-4) + O2 + cholesterol => H2O + NADP(-3) + 7alpha-Hydroxycholesterol  (endoplasmic reticulum)
   Genes: 100689275

57. RE1796 (HSD3B7), EC 1.1.1.181
   NAD(1-) + 7alpha-Hydroxycholesterol => proton + NADH(2-) + 7alpha-hydroxycholest-4-en-3-one  (endoplasmic reticulum)
   Genes: 100754260

58. sterol 12-alpha-hydroxylase (nadh) (P4508B13r)
   proton + O2 + NADH(2-) + 7alpha-hydroxycholest-4-en-3-one => H2O + NAD(1-) + 7alpha,12alpha-Dihydroxycholest-4-en-3-one  (endoplasmic reticulum)
   Genes: 100770995

59. RE2814 (RE2814R)
   26-hydroxycholesterol + NAD(1-) <=> proton + NADH(2-) + 7alpha-hydroxycholest-4-en-3-one  (endoplasmic reticulum)

60. sterol 12-alpha-hydroxylase (P4508B11r), EC 1.14.13.95
   proton + NADPH(-4) + O2 + 7alpha-hydroxycholest-4-en-3-one => H2O + NADP(-3) + 7alpha,12alpha-Dihydroxycholest-4-en-3-one  (endoplasmic reticulum)
   Genes: 100770995

61. Active transport (r1025)
   H2O [endoplasmic reticulum] + ATP(4-) [endoplasmic reticulum] + 7alpha,12alpha-Dihydroxycholest-4-en-3-one [endoplasmic reticulum] => proton [endoplasmic reticulum] + ADP(3-) [endoplasmic reticulum] + hydrogenphosphate [endoplasmic reticulum] + 7alpha,12alpha-Dihydroxycholest-4-en-3-one [cytosol]

62. RE1835 (RE1835C), EC 3.1.2.27
   H2O + chenodeoxycholoyl-CoA(4-) => proton + Coenzyme A + chenodeoxycholate  (cytosol)

63. Chenodeoxycholate:CoA ligase (AMP-forming) Bile acid biosynthesis EC:6.2.1.7 (r0651), EC 6.2.1.3
   Coenzyme A + ATP(4-) + chenodeoxycholate => AMP(2-) + Diphosphate(3-) + chenodeoxycholoyl-CoA(4-)  (cytosol)

64. RE1845 (RE1845C), EC 2.3.1.65
   Taurine; 2-aminoethanesulfonic acid + chenodeoxycholoyl-CoA(4-) <=> Coenzyme A + taurochenodeoxycholic acid  (cytosol)
   Genes: 100756252

65. glycine N-choloyltransferase EC:2.3.1.65 (r0797)
   Glycine + chenodeoxycholoyl-CoA(4-) <=> Coenzyme A + glycochenodeoxycholate  (cytosol)